Fructose and mannose metabolism in Mycobacterium tuberculosis H37Rv
Subsystem of AGORA2 Mycobacterium tuberculosis H37Rv, a genome-scale metabolic model of Mycobacterium tuberculosis H37Rv, version 2.01. It holds 5 reactions and 10 genes.
Reactions are grouped by the subsystem they have in other AGORA2 strains.

- D-Fructose 1-phosphate <=> Dihydroxyacetone phosphate + D-Glyceraldehyde in the cytoplasm. D-Fructose 1-Phosphate D-Glyceraldehyde-3-Phosphate-Lyase (EC 4.1.2.13), encoded by Mycobacterium_tuberculosis_H37Rv.RAST.CDS.396.
- GDP-alpha-D-mannose(2-) => GDP-4-dehydro-6-deoxy-alpha-D-mannose(2-) + H2O in the cytoplasm. GDP-D-Mannose Dehydratase (EC 4.2.1.47), encoded by Mycobacterium_tuberculosis_H37Rv.RAST.CDS.1660 or Mycobacterium_tuberculosis_H37Rv.RAST.CDS.1657 or Mycobacterium_tuberculosis_H37Rv.RAST.CDS.127.
- GDP-4-dehydro-6-deoxy-alpha-D-mannose(2-) + H+ + NADPH => GDP-L-fucose(2-) + NADP+ in the cytoplasm. GDP-L-Fucose Synthase (EC 1.1.1.271), encoded by Mycobacterium_tuberculosis_H37Rv.RAST.CDS.1661.
- D-Mannose 1-phosphate <=> D-Mannose 6-phosphate in the cytoplasm. Phosphomannomutase (EC 5.4.2.8), encoded by Mycobacterium_tuberculosis_H37Rv.RAST.CDS.3640 or Mycobacterium_tuberculosis_H37Rv.RAST.CDS.3587.
- D-Mannose 6-phosphate <=> D-Fructose 6-phosphate in the cytoplasm. Mannose-6-Phosphate Isomerase (EC 5.3.1.8), encoded by Mycobacterium_tuberculosis_H37Rv.RAST.CDS.3585 or Mycobacterium_tuberculosis_H37Rv.RAST.CDS.1880 or Mycobacterium_tuberculosis_H37Rv.RAST.CDS.3816.